Biosynthesis of cofactors - Rhizobium hidalgonense (part 2 of 2)
KEGG pathway rhid01240
Organism: Rhizobium hidalgonense (Prokaryotes > Bacteria > Alphaproteobacteria > Rhizobium)
Derived from the reference map by orthology, which does not show that the pathway is active here.

## Riboflavin biosynthesis, plants and bacteria, GTP => riboflavin/FMN/FAD (module M00125, partly present)
5. New starting compound: D-Ribulose 5-phosphate => L-3,4-Dihydroxybutan-2-one 4-phosphate. D-Ribulose 5-phosphate <=> L-3,4-Dihydroxybutan-2-one 4-phosphate + Formate (R07281, EC 4.1.99.12). Catalysed by 3,4-dihydroxy 2-butanone 4-phosphate synthase / GTP cyclohydrolase II: ribB.
6. 5-Amino-6-(1-D-ribitylamino)uracil + L-3,4-Dihydroxybutan-2-one 4-phosphate => 6,7-Dimethyl-8-(D-ribityl)lumazine. 5-Amino-6-(1-D-ribitylamino)uracil + L-3,4-Dihydroxybutan-2-one 4-phosphate <=> 6,7-Dimethyl-8-(D-ribityl)lumazine + 2 H2O + Orthophosphate (R04457, EC 2.5.1.78). Catalysed by 6,7-dimethyl-8-ribityllumazine synthase: FFM81_007705, FFM81_013480.
7. 6,7-Dimethyl-8-(D-ribityl)lumazine => Riboflavin. 2 6,7-Dimethyl-8-(D-ribityl)lumazine <=> Riboflavin + 5-Amino-6-(1-D-ribitylamino)uracil (R00066, EC 2.5.1.9). Catalysed by riboflavin synthase: FFM81_013535.
8. Riboflavin => FMN. ATP + Riboflavin <=> ADP + FMN (R00549, EC 2.7.1.26). Catalysed by riboflavin kinase / FMN adenylyltransferase: FFM81_016845, FFM81_027325.
9. FMN => FAD. ATP + FMN <=> Diphosphate + FAD (R00161, EC 2.7.7.2). Catalysed by riboflavin kinase / FMN adenylyltransferase: FFM81_016845, FFM81_027325.

## Pimeloyl-ACP biosynthesis, BioC-BioH pathway, malonyl-ACP => pimeloyl-ACP (module M00572, partly present)
1. Malonyl-[acyl-carrier protein] => Malonyl-[acp] methyl ester. Reaction R09543. No gene is listed for this step.
2. Malonyl-[acp] methyl ester => 3-Ketoglutaryl-[acp] methyl ester. Malonyl-[acp] methyl ester + Malonyl-[acyl-carrier protein] <=> 3-Ketoglutaryl-[acp] methyl ester + CO2 + Acyl-carrier protein (R10115, EC 2.3.1.179, 2.3.1.41). Catalysed by 3-oxoacyl-[acyl-carrier-protein] synthase I: fabB (FFM81_020560); 3-oxoacyl-[acyl-carrier-protein] synthase II: FFM81_008855, FFM81_008860, fabF (FFM81_010760), fabF (FFM81_013845).
3. 3-Ketoglutaryl-[acp] methyl ester => 3-Hydroxyglutaryl-[acp] methyl ester. 3-Ketoglutaryl-[acp] methyl ester + NADPH + H+ <=> 3-Hydroxyglutaryl-[acp] methyl ester + NADP+ (R10116, EC 1.1.1.100). Catalysed by 3-oxoacyl-[acyl-carrier protein] reductase: FFM81_001500, FFM81_004335, fabG (FFM81_013855), FFM81_014495, FFM81_015620, FFM81_021450, FFM81_024885, FFM81_027375, FFM81_027420, FFM81_028870, FFM81_032530.
4. 3-Hydroxyglutaryl-[acp] methyl ester => Enoylglutaryl-[acp] methyl ester. 3-Hydroxyglutaryl-[acp] methyl ester <=> Enoylglutaryl-[acp] methyl ester + H2O (R10117, EC 4.2.1.59). Catalysed by 3-hydroxyacyl-[acyl-carrier-protein] dehydratase: FFM81_008850, fabZ (FFM81_011405).
5. Enoylglutaryl-[acp] methyl ester => Glutaryl-[acp] methyl ester. Enoylglutaryl-[acp] methyl ester + NADPH + H+ <=> Glutaryl-[acp] methyl ester + NADP+ (R10118, EC 1.3.1.10). Catalysed by enoyl-[acyl-carrier protein] reductase I: fabI (FFM81_016325), fabI (FFM81_020555).
6. Glutaryl-[acp] methyl ester => 3-Ketopimeloyl-[acp] methyl ester. Glutaryl-[acp] methyl ester + Malonyl-[acyl-carrier protein] <=> 3-Ketopimeloyl-[acp] methyl ester + CO2 + Acyl-carrier protein (R10119, EC 2.3.1.179, 2.3.1.41). Catalysed by 3-oxoacyl-[acyl-carrier-protein] synthase I: fabB; 3-oxoacyl-[acyl-carrier-protein] synthase II: FFM81_008855, FFM81_008860, fabF.
7. 3-Ketopimeloyl-[acp] methyl ester => 3-Hydroxypimeloyl-[acp] methyl ester. 3-Ketopimeloyl-[acp] methyl ester + NADPH + H+ <=> 3-Hydroxypimeloyl-[acp] methyl ester + NADP+ (R10120, EC 1.1.1.100). Catalysed by 3-oxoacyl-[acyl-carrier protein] reductase: FFM81_001500, FFM81_004335, fabG, FFM81_014495, FFM81_015620, FFM81_021450, FFM81_024885, FFM81_027375, FFM81_027420, FFM81_028870, FFM81_032530.
8. 3-Hydroxypimeloyl-[acp] methyl ester => Enoylpimeloyl-[acp] methyl ester. 3-Hydroxypimeloyl-[acp] methyl ester <=> Enoylpimeloyl-[acp] methyl ester + H2O (R10121, EC 4.2.1.59). Catalysed by 3-hydroxyacyl-[acyl-carrier-protein] dehydratase: FFM81_008850, fabZ.
9. Enoylpimeloyl-[acp] methyl ester => Pimeloyl-[acyl-carrier protein] methyl ester. Enoylpimeloyl-[acp] methyl ester + NADPH + H+ <=> Pimeloyl-[acyl-carrier protein] methyl ester + NADP+ (R10122, EC 1.3.1.10). Catalysed by enoyl-[acyl-carrier protein] reductase I: fabI.
10. Pimeloyl-[acyl-carrier protein] methyl ester => Pimeloyl-[acyl-carrier protein]. Reaction R09725. No gene is listed for this step.

## De novo pyrimidine biosynthesis, glutamine (+ PRPP) => UMP (module M00051, partly present)
1. L-Glutamine => Carbamoyl phosphate. 2 ATP + L-Glutamine + HCO3- + H2O <=> 2 ADP + Orthophosphate + L-Glutamate + Carbamoyl phosphate (R00575, EC 6.3.5.5). Catalysed by carbamoyl-phosphate synthase large subunit: carB (FFM81_006290); carbamoyl-phosphate synthase small subunit: carA (FFM81_006325).
2. Carbamoyl phosphate => N-Carbamoyl-L-aspartate. Carbamoyl phosphate + L-Aspartate <=> Orthophosphate + N-Carbamoyl-L-aspartate (R01397, EC 2.1.3.2). Catalysed by aspartate carbamoyltransferase catalytic subunit: FFM81_012910.
3. N-Carbamoyl-L-aspartate => (S)-Dihydroorotate. (S)-Dihydroorotate + H2O <=> N-Carbamoyl-L-aspartate (R01993, EC 3.5.2.3). Catalysed by dihydroorotase: FFM81_012915, pyrC (FFM81_018650), FFM81_029180.
4. (S)-Dihydroorotate => Orotate. (S)-Dihydroorotate + Quinone <=> Orotate + Hydroquinone (R01868, EC 1.3.5.2). Catalysed by dihydroorotate dehydrogenase: FFM81_018285.
5. Orotate + 5-Phospho-alpha-D-ribose 1-diphosphate => Orotidine 5'-phosphate. Orotidine 5'-phosphate + Diphosphate <=> Orotate + 5-Phospho-alpha-D-ribose 1-diphosphate (R01870, EC 2.4.2.10). Catalysed by orotate phosphoribosyltransferase: FFM81_018615.
6. Orotidine 5'-phosphate => UMP. Orotidine 5'-phosphate <=> UMP + CO2 (R00965, EC 4.1.1.23). Catalysed by orotidine-5'-phosphate decarboxylase: pyrF (FFM81_019510).

## Ubiquinone biosynthesis, prokaryotes, chorismate (+ polyprenyl-PP) => ubiquinol (module M00117, partly present)
1. Chorismate <=> 4-Hydroxybenzoate. Reaction R01302. No gene is listed for this step.
2. 4-Hydroxybenzoate + all-trans-Polyprenyl diphosphate => 4-Hydroxy-3-polyprenylbenzoate. all-trans-Polyprenyl diphosphate + 4-Hydroxybenzoate <=> 4-Hydroxy-3-polyprenylbenzoate + Diphosphate (R05000, EC 2.5.1.39). Catalysed by 4-hydroxybenzoate polyprenyltransferase: FFM81_008265, FFM81_016515.
3. 4-Hydroxy-3-polyprenylbenzoate => 2-Polyprenylphenol. Reaction R04985. No gene is listed for this step.
4. 2-Polyprenylphenol => 2-Polyprenyl-6-hydroxyphenol. Reaction R08768. No gene is listed for this step.
5. 2-Polyprenyl-6-hydroxyphenol => 2-Polyprenyl-6-methoxyphenol. 2-Polyprenyl-6-hydroxyphenol + S-Adenosyl-L-methionine <=> 2-Polyprenyl-6-methoxyphenol + S-Adenosyl-L-homocysteine (R08769, EC 2.1.1.222). Catalysed by 2-polyprenyl-6-hydroxyphenyl methylase / 3-demethylubiquinone-9 3-methyltransferase: ubiG (FFM81_002120).
6. 2-Polyprenyl-6-methoxyphenol => 2-Methoxy-6-all-trans-polyprenyl-1,4-benzoquinol. 2-Polyprenyl-6-methoxyphenol + Oxygen <=> 2-Methoxy-6-all-trans-polyprenyl-1,4-benzoquinol + H2O (R12658, EC 1.14.13.-). Catalysed by 2-octaprenyl-6-methoxyphenol hydroxylase: FFM81_000785, FFM81_011210.
7. 2-Methoxy-6-all-trans-polyprenyl-1,4-benzoquinol => 5-Methoxy-2-methyl-3-(all-trans-polyprenyl)benzene-1,4-diol. S-Adenosyl-L-methionine + 2-Methoxy-6-all-trans-polyprenyl-1,4-benzoquinol <=> S-Adenosyl-L-homocysteine + 5-Methoxy-2-methyl-3-(all-trans-polyprenyl)benzene-1,4-diol (R09737, EC 2.1.1.201). Catalysed by demethylmenaquinone methyltransferase / 2-methoxy-6-polyprenyl-1,4-benzoquinol methylase: ubiE (FFM81_019305).
8. 5-Methoxy-2-methyl-3-(all-trans-polyprenyl)benzene-1,4-diol => 3-Demethylubiquinol. Reaction R12067. No gene is listed for this step.
9. 3-Demethylubiquinol => Ubiquinol. S-Adenosyl-L-methionine + 3-Demethylubiquinol <=> S-Adenosyl-L-homocysteine + Ubiquinol (R12657, EC 2.1.1.64). Catalysed by 2-polyprenyl-6-hydroxyphenyl methylase / 3-demethylubiquinone-9 3-methyltransferase: ubiG.

## Pyridoxal phosphate biosynthesis, erythrose-4P => pyridoxal-P (module M00124, partly present)
1. D-Erythrose 4-phosphate <=> 4-Phospho-D-erythronate. Reaction R01825. No gene is listed for this step.
2. 4-Phospho-D-erythronate <=> 2-Oxo-3-hydroxy-4-phosphobutanoate. Reaction R04210. No gene is listed for this step.
3. 2-Oxo-3-hydroxy-4-phosphobutanoate <=> O-Phospho-4-hydroxy-L-threonine. O-Phospho-4-hydroxy-L-threonine + 2-Oxoglutarate <=> 2-Oxo-3-hydroxy-4-phosphobutanoate + L-Glutamate (R05085, EC 2.6.1.52). Catalysed by phosphoserine aminotransferase: FFM81_003700.
4. O-Phospho-4-hydroxy-L-threonine => 2-Amino-3-oxo-4-phosphonooxybutyrate. O-Phospho-4-hydroxy-L-threonine + NAD+ <=> 2-Amino-3-oxo-4-phosphonooxybutyrate + NADH + H+ (R05681, EC 1.1.1.262). Catalysed by 4-hydroxythreonine-4-phosphate dehydrogenase: pdxA (FFM81_013820), pdxA (FFM81_025605).
5. 2-Amino-3-oxo-4-phosphonooxybutyrate => 3-Amino-2-oxopropyl phosphate. 2-Amino-3-oxo-4-phosphonooxybutyrate <=> 3-Amino-2-oxopropyl phosphate + CO2 (R07406, EC 1.1.1.262). Catalysed by 4-hydroxythreonine-4-phosphate dehydrogenase: pdxA.
6. 3-Amino-2-oxopropyl phosphate => Pyridoxine phosphate. 3-Amino-2-oxopropyl phosphate + 1-Deoxy-D-xylulose 5-phosphate <=> Pyridoxine phosphate + Orthophosphate + 2 H2O (R05838, EC 2.6.99.2). Catalysed by pyridoxine 5-phosphate synthase: FFM81_007320.
7. Pyridoxine phosphate => Pyridoxal phosphate. Pyridoxine phosphate + Oxygen <=> Hydrogen peroxide + Pyridoxal phosphate (R00278, EC 1.4.3.5). Catalysed by pyridoxamine 5'-phosphate oxidase: pdxH (FFM81_016310), FFM81_018785.

## Thiamine biosynthesis, prokaryotes, AIR (+ DXP/glycine) => TMP/TPP (module M00895, partly present)
1. Sulfur-carrier protein => Adenylyl-[sulfur-carrier protein]. Reaction R07459. No gene is listed for this step.
2. Adenylyl-[sulfur-carrier protein] => Thiocarboxy-[sulfur-carrier protein]. Reaction R07461. No gene is listed for this step.
3. New starting compound: Glycine => Iminoglycine. Glycine + Oxygen <=> Iminoglycine + Hydrogen peroxide (R07463, EC 1.4.3.19). Catalysed by glycine oxidase: FFM81_005420, thiO (FFM81_028085), thiO (FFM81_031415).
4. 1-Deoxy-D-xylulose 5-phosphate + Iminoglycine + Thiocarboxy-[sulfur-carrier protein] => 2-[(2R,5Z)-2-Carboxy-4-methylthiazol-5(2H)-ylidene]ethyl phosphate. 1-Deoxy-D-xylulose 5-phosphate + Iminoglycine + Thiocarboxy-[sulfur-carrier protein] <=> 2-[(2R,5Z)-2-Carboxy-4-methylthiazol-5(2H)-ylidene]ethyl phosphate + Sulfur-carrier protein + 2 H2O (R10247, EC 2.8.1.10). Catalysed by thiazole synthase: FFM81_028095, FFM81_031425.
5. 2-[(2R,5Z)-2-Carboxy-4-methylthiazol-5(2H)-ylidene]ethyl phosphate => 2-(2-Carboxy-4-methylthiazol-5-yl)ethyl phosphate. Reaction R09977. No gene is listed for this step.
6. New starting compound: Aminoimidazole ribotide => 4-Amino-2-methyl-5-(phosphooxymethyl)pyrimidine. Aminoimidazole ribotide + S-Adenosyl-L-methionine <=> 4-Amino-2-methyl-5-(phosphooxymethyl)pyrimidine + 5'-Deoxyadenosine + L-Methionine + Formate + CO (R03472, EC 4.1.99.17). Catalysed by phosphomethylpyrimidine synthase: thiC (FFM81_028080), thiC (FFM81_031410).
7. 4-Amino-2-methyl-5-(phosphooxymethyl)pyrimidine => 4-Amino-5-hydroxymethyl-2-methylpyrimidine diphosphate. ATP + 4-Amino-2-methyl-5-(phosphooxymethyl)pyrimidine <=> ADP + 4-Amino-5-hydroxymethyl-2-methylpyrimidine diphosphate (R04509, EC 2.7.4.7). Catalysed by hydroxymethylpyrimidine/phosphomethylpyrimidine kinase: thiD (FFM81_029320).
8. 4-Amino-5-hydroxymethyl-2-methylpyrimidine diphosphate + 2-(2-Carboxy-4-methylthiazol-5-yl)ethyl phosphate => Thiamin monophosphate. 4-Amino-5-hydroxymethyl-2-methylpyrimidine diphosphate + 2-(2-Carboxy-4-methylthiazol-5-yl)ethyl phosphate <=> Thiamin monophosphate + Diphosphate + CO2 (R10712, EC 2.5.1.3). Catalysed by thiamine-phosphate pyrophosphorylase: FFM81_003365, thiE (FFM81_029325), FFM81_031430.
9. Thiamin monophosphate => Thiamin diphosphate. Reaction R00617. No gene is listed for this step.

## Pantothenate biosynthesis, valine/L-aspartate => pantothenate (module M00119, partly present)
1. L-Valine <=> 3-Methyl-2-oxobutanoic acid. L-Valine + 2-Oxoglutarate <=> 3-Methyl-2-oxobutanoic acid + L-Glutamate (R01214, EC 2.6.1.42). Catalysed by branched-chain amino acid aminotransferase: FFM81_007465, FFM81_015050.
2. 3-Methyl-2-oxobutanoic acid => 2-Dehydropantoate. 5,10-Methylenetetrahydrofolate + 3-Methyl-2-oxobutanoic acid + H2O <=> Tetrahydrofolate + 2-Dehydropantoate (R01226, EC 2.1.2.11). Catalysed by 3-methyl-2-oxobutanoate hydroxymethyltransferase: panB (FFM81_021645), FFM81_027015, FFM81_030385.
3. 2-Dehydropantoate => (R)-Pantoate. (R)-Pantoate + NADP+ <=> 2-Dehydropantoate + NADPH + H+ (R02472, EC 1.1.1.169). Catalysed by 2-dehydropantoate 2-reductase: FFM81_012530.
4. New starting compound: L-Aspartate => beta-Alanine. Reaction R00489. No gene is listed for this step.
5. (R)-Pantoate + beta-Alanine => Pantothenate. ATP + (R)-Pantoate + beta-Alanine <=> AMP + Diphosphate + Pantothenate (R02473, EC 6.3.2.1). Catalysed by pantoate--beta-alanine ligase: FFM81_021640.

## Further reactions
Demethylmenaquinol => Menaquinol. Demethylmenaquinol + S-Adenosyl-L-methionine <=> Menaquinol + S-Adenosyl-L-homocysteine (R09736, EC 2.1.1.163). Catalysed by demethylmenaquinone methyltransferase / 2-methoxy-6-polyprenyl-1,4-benzoquinol methylase: ubiE.
Coproporphyrin III => Fe-coproporphyrin III. Fe-coproporphyrin III + 2 H+ <=> Coproporphyrin III + Fe2+ (R11329, EC 4.99.1.9). Catalysed by protoporphyrin/coproporphyrin ferrochelatase: FFM81_003205.
L-Formylkynurenine => L-Kynurenine. L-Formylkynurenine + H2O <=> Formate + L-Kynurenine (R01959, EC 3.5.1.9). Catalysed by arylformamidase: FFM81_024315.
D-Fructose 6-phosphate => D-Mannose 6-phosphate. D-Mannose 6-phosphate <=> D-Fructose 6-phosphate (R00772, EC 5.3.1.8). Catalysed by mannose-6-phosphate isomerase: FFM81_026565.
Glycine => 5-Aminolevulinate. Succinyl-CoA + Glycine <=> 5-Aminolevulinate + CoA + CO2 (R00830, EC 2.3.1.37). Catalysed by 5-aminolevulinate synthase: hemA (FFM81_001585).
Sirohydrochlorin => Siroheme. Siroheme + 2 H+ <=> Fe2+ + Sirohydrochlorin (R02864, EC 4.99.1.4). Catalysed by uroporphyrin-III C-methyltransferase / precorrin-2 dehydrogenase / sirohydrochlorin ferrochelatase: cobA.
D-Glucose 1-phosphate => UDP-glucose. UTP + D-Glucose 1-phosphate <=> Diphosphate + UDP-glucose (R00289, EC 2.7.7.9). Catalysed by UTP--glucose-1-phosphate uridylyltransferase: galU (FFM81_003180).
UDP-glucose => UDP-glucuronate. UDP-glucose + H2O + 2 NAD+ <=> UDP-glucuronate + 2 NADH + 2 H+ (R00286, EC 1.1.1.22). Catalysed by UDPglucose 6-dehydrogenase: FFM81_004930.
L-Gulonate => L-Gulono-1,4-lactone. L-Gulono-1,4-lactone + H2O <=> L-Gulonate (R02933, EC 3.1.1.17). Catalysed by gluconolactonase: FFM81_002435, FFM81_022400, FFM81_029495.
Thiamin monophosphate => Thiamine. Thiamin monophosphate + H2O <=> Thiamine + Orthophosphate (R02135, EC 3.1.3.1). Catalysed by alkaline phosphatase: FFM81_000085.
Thiamine => Thiamin diphosphate. ATP + Thiamine <=> AMP + Thiamin diphosphate (R00619, EC 2.7.6.2). Catalysed by thiamine pyrophosphokinase: FFM81_000540.
Pimeloyl-[acyl-carrier protein] => 8-Amino-7-oxononanoate. Pimeloyl-[acyl-carrier protein] + L-Alanine <=> 8-Amino-7-oxononanoate + Acyl-carrier protein + CO2 (R10124, EC 2.3.1.47). Catalysed by 8-amino-7-oxononanoate synthase: FFM81_027780.
Pimeloyl-CoA => 8-Amino-7-oxononanoate. Pimeloyl-CoA + L-Alanine <=> 8-Amino-7-oxononanoate + CoA + CO2 (R03210, EC 2.3.1.47). Catalysed by 8-amino-7-oxononanoate synthase: FFM81_027780.
3-Aminopropanal => beta-Alanine. 3-Aminopropanal + NAD+ + H2O <=> beta-Alanine + NADH + H+ (R00904, EC 1.2.1.3). Catalysed by aldehyde dehydrogenase (NAD+): FFM81_022615, FFM81_025650, FFM81_025820.
Chorismate => 4-Amino-4-deoxychorismate. Chorismate + L-Glutamine <=> 4-Amino-4-deoxychorismate + L-Glutamate (R01716, EC 2.6.1.85). Catalysed by para-aminobenzoate synthetase component I: FFM81_003235.
4-Amino-4-deoxychorismate => 4-Aminobenzoate. 4-Amino-4-deoxychorismate <=> 4-Aminobenzoate + Pyruvate (R05553, EC 4.1.3.38). Catalysed by 4-amino-4-deoxychorismate lyase: FFM81_003230.
Phylloquinone => Phylloquinol. Phylloquinone + NADH + H+ <=> Phylloquinol + NAD+ (R03816, EC 1.6.5.2). Catalysed by NAD(P)H dehydrogenase (quinone): FFM81_019705, FFM81_025440; NAD(P)H dehydrogenase (quinone): FFM81_007325.
Heme => Heme O. Heme + H2O + trans,trans-Farnesyl diphosphate <=> Heme O + Diphosphate (R07411, EC 2.5.1.141). Catalysed by heme o synthase: FFM81_016260.
Heme O => Heme A. Heme O + H2O + 2 Acceptor <=> Heme A + 2 Reduced acceptor (R07412, EC 1.17.99.9). Catalysed by heme a synthase: FFM81_013290.
GTP => 7,8-Dihydroneopterin 3'-triphosphate. GTP + H2O <=> 7,8-Dihydroneopterin 3'-triphosphate + Formate (R00424, EC 3.5.4.16). Catalysed by GTP cyclohydrolase IA: folE.
7,8-Dihydroneopterin 3'-triphosphate => 6-Pyruvoyltetrahydropterin. 7,8-Dihydroneopterin 3'-triphosphate <=> 6-Pyruvoyltetrahydropterin + Triphosphate (R04286, EC 4.2.3.12). Catalysed by 6-pyruvoyltetrahydropterin/6-carboxytetrahydropterin synthase: queD (FFM81_002395).
4-Methyl-5-(2-phosphooxyethyl)thiazole + 4-Amino-5-hydroxymethyl-2-methylpyrimidine diphosphate => Thiamin monophosphate. 4-Amino-5-hydroxymethyl-2-methylpyrimidine diphosphate + 4-Methyl-5-(2-phosphooxyethyl)thiazole <=> Diphosphate + Thiamin monophosphate (R03223, EC 2.5.1.3). Catalysed by thiamine-phosphate pyrophosphorylase: FFM81_003365, thiE, FFM81_031430.
Menaquinone => Menaquinol. Menaquinone + H+ + NADH <=> Menaquinol + NAD+ (R02964, EC 1.6.5.2). Catalysed by NAD(P)H dehydrogenase (quinone): FFM81_019705, FFM81_025440; NAD(P)H dehydrogenase (quinone): FFM81_007325.
NAD+ => NADP+. ATP + NAD+ <=> ADP + NADP+ (R00104, EC 2.7.1.23). Catalysed by NAD+ kinase: FFM81_012860.
Dihydrofolate <=> Folate. Dihydrofolate + NAD+ <=> Folate + NADH + H+ (R02235, EC 1.5.1.3). Catalysed by dihydrofolate reductase: FFM81_007170.
Folate => Tetrahydrofolate. Tetrahydrofolate + 2 NAD+ <=> Folate + 2 NADH + 2 H+ (R00937, EC 1.5.1.3). Catalysed by dihydrofolate reductase: FFM81_007170.
Tetrahydrofolate <=> THF-L-glutamate. ATP + Tetrahydrofolate + L-Glutamate <=> ADP + Orthophosphate + THF-L-glutamate (R00942, EC 6.3.2.17). Catalysed by dihydrofolate synthase / folylpolyglutamate synthase: FFM81_021010.
Folate => Tetrahydrofolate. Tetrahydrofolate + 2 NADP+ <=> Folate + 2 NADPH + 2 H+ (R00940, EC 1.5.1.3). Catalysed by dihydrofolate reductase: FFM81_007170.
Dihydrofolate <=> Folate. Dihydrofolate + NADP+ <=> Folate + NADPH + H+ (R02236, EC 1.5.1.3). Catalysed by dihydrofolate reductase: FFM81_007170.
UDP-glucuronate <=> UDP-D-galacturonate (R01385, EC 5.1.3.6). Catalysed by UDP-glucuronate 4-epimerase: FFM81_004880.
Thiamine => 5-(2-Hydroxyethyl)-4-methylthiazole + 4-Amino-5-hydroxymethyl-2-methylpyrimidine. Thiamine + H2O <=> 4-Amino-5-hydroxymethyl-2-methylpyrimidine + 5-(2-Hydroxyethyl)-4-methylthiazole + H+ (R02133, EC 3.5.99.2). Catalysed by thiaminase (transcriptional activator TenA): tenA (FFM81_019850).
4-Amino-5-hydroxymethyl-2-methylpyrimidine => 4-Amino-2-methyl-5-(phosphooxymethyl)pyrimidine. ATP + 4-Amino-5-hydroxymethyl-2-methylpyrimidine <=> ADP + 4-Amino-2-methyl-5-(phosphooxymethyl)pyrimidine (R03471, EC 2.7.1.49). Catalysed by hydroxymethylpyrimidine/phosphomethylpyrimidine kinase: thiD.
5-(2-Hydroxyethyl)-4-methylthiazole => 4-Methyl-5-(2-phosphooxyethyl)thiazole. ATP + 5-(2-Hydroxyethyl)-4-methylthiazole <=> ADP + 4-Methyl-5-(2-phosphooxyethyl)thiazole (R04448, EC 2.7.1.50). Catalysed by hydroxyethylthiazole kinase: thiM (FFM81_029330).
Enzyme N6-(dihydrolipoyl)lysine <=> Enzyme N6-(lipoyl)lysine. Enzyme N6-(dihydrolipoyl)lysine + NAD+ <=> Enzyme N6-(lipoyl)lysine + NADH + H+ (R07618, EC 1.8.1.4). Catalysed by dihydrolipoyl dehydrogenase: FFM81_001340, lpdA (FFM81_011325), lpdA (FFM81_022650).
Pyridoxal <=> Pyridoxal phosphate. ATP + Pyridoxal <=> ADP + Pyridoxal phosphate (R00174, EC 2.7.1.35). Catalysed by pyridoxine kinase: pdxY (FFM81_000055).
L-Methionine => S-Adenosyl-L-methionine. Orthophosphate + Diphosphate + S-Adenosyl-L-methionine <=> ATP + L-Methionine + H2O (R00177, EC 2.5.1.6). Catalysed by S-adenosylmethionine synthetase: FFM81_019225.
Nicotinamide => Nicotinate. Nicotinamide + H2O <=> Nicotinate + Ammonia (R01268, EC 3.5.1.19). Catalysed by nicotinamidase/pyrazinamidase: pncA (FFM81_007045).
Nicotinate => Nicotinate D-ribonucleotide. Nicotinate D-ribonucleotide + Diphosphate + ADP + Orthophosphate <=> Nicotinate + 5-Phospho-alpha-D-ribose 1-diphosphate + ATP + H2O + H+ (R01724, EC 6.3.4.21). Catalysed by nicotinate phosphoribosyltransferase: pncB (FFM81_020180).
Cob(I)alamin => Cobamide coenzyme. ATP + Cob(I)alamin <=> Triphosphate + Cobamide coenzyme (R01492, EC 2.5.1.17). Catalysed by cob(I)alamin adenosyltransferase: FFM81_001960; cob(I)alamin adenosyltransferase: cobO.
Pyridoxine <=> Pyridoxine phosphate. ATP + Pyridoxine <=> ADP + Pyridoxine phosphate (R01909, EC 2.7.1.35). Catalysed by pyridoxine kinase: pdxY.
3-(4-Hydroxyphenyl)pyruvate => Homogentisate. 3-(4-Hydroxyphenyl)pyruvate + Oxygen <=> Homogentisate + CO2 (R02521, EC 1.13.11.27). Catalysed by 4-hydroxyphenylpyruvate dioxygenase: hppD (FFM81_012350).
L-Cysteine => [Enzyme]-S-sulfanylcysteine. [Enzyme]-cysteine + L-Cysteine <=> [Enzyme]-S-sulfanylcysteine + L-Alanine (R07460, EC 2.8.1.7). Catalysed by cysteine desulfurase: FFM81_010040.
Reduced FMN => Dimethylbenzimidazole. Reduced FMN + Oxygen <=> Dimethylbenzimidazole + D-Erythrose 4-phosphate + H2O (R09083, EC 1.13.11.79). Catalysed by 5,6-dimethylbenzimidazole synthase: bluB (FFM81_009510).
7,8-Dihydrobiopterin => Tetrahydrobiopterin. Tetrahydrobiopterin + NADP+ <=> 7,8-Dihydrobiopterin + NADPH + H+ (R11765, EC 1.5.1.3). Catalysed by dihydrofolate reductase: FFM81_007170.
THF-polyglutamate <=> THF-polyglutamate. ATP + THF-polyglutamate(n) + L-Glutamate <=> ADP + Orthophosphate + THF-polyglutamate(n+1) (R04241, EC 6.3.2.17). Catalysed by dihydrofolate synthase / folylpolyglutamate synthase: FFM81_021010.

## Modules complete in this genome
Tetrahydrofolate biosynthesis, GTP => THF (M00126)
Adenine ribonucleotide biosynthesis, IMP => ADP,ATP (M00049)
Pyrimidine ribonucleotide biosynthesis, UMP => UDP/UTP,CDP/CTP (M00052)
C1-unit interconversion, prokaryotes (M00140)
NAD biosynthesis, aspartate => quinolinate => NAD (M00115)
Glutathione biosynthesis, glutamate => glutathione (M00118)
Coenzyme A biosynthesis, pantothenate => CoA (M00120)
Lipoic acid biosynthesis, plants and bacteria, octanoyl-ACP => dihydrolipoyl-E2/H (M00881)
Molybdenum cofactor biosynthesis, GTP => molybdenum cofactor (M00880)
Cobalamin biosynthesis, aerobic, uroporphyrinogen III => precorrin 2 => cobyrinate a,c-diamide (M00925)
